One subsystem of Path2Models BMID000000142424, a genome-scale metabolic model of Nitrososphaera gargensis (strain Ga9.2): 5 reactions and 4 genes.
The model assigns no subsystems; reactions are grouped by the KEGG pathway of their KEGG reaction, so a group may be only a fragment of its pathway. Arrows are two-way because the pipeline did not curate directions.

reaction | equation | compartment | EC | gene rule | PMID
D-glyceraldehyde-3-phosphate aldose-ketose-isomerase | glycerone phosphate ⇌ D-glyceraldehyde 3-phosphate | intracellular | 5.3.1.1 | tpiA | -
1D-myo-inositol-3-phosphate lyase (isomerizing) | beta-D-glucose 6-phosphate(2-) ⇌ 1D-myo-inositol 3-phosphate(2-) | intracellular | 5.5.1.4 | NGAR_RS08930 or NGAR_RS10150 | -
1D-myo-Inositol 3-phosphate phosphohydrolase | H2O + 1D-myo-inositol 3-phosphate(2-) ⇌ myo-inositol + phosphate | intracellular | 3.1.3.25 | NGAR_RS15285 | -
1D-myo-Inositol 4-phosphate phosphohydrolase | H2O + 1D-myo-inositol 4-phosphate(2-) ⇌ myo-inositol + phosphate | intracellular | 3.1.3.25 | NGAR_RS15285 | -
1D-myo-Inositol 1-phosphate phosphohydrolase | H2O + 1D-myo-inositol 1-phosphate(2-) ⇌ myo-inositol + phosphate | intracellular | 3.1.3.25 | NGAR_RS15285 | -

Genes: tpiA, NGAR_RS15285, NGAR_RS08930, NGAR_RS10150

Subsystem: Inositol phosphate metabolism